Cardiolipin Biosynthesis CL(i-14:0/i-12:0/18:2(9Z,11Z)/i-21:0) (SMP0061662, PW062614)

Organism: Homo sapiens
Category: Disease

Summary:
Cardiolipin (CL) is an important component of the inner mitochondrial membrane where it constitutes about 20% of the total lipid composition. It is essential for the optimal function of numerous enzymes that are involved in mitochondrial energy metabolism. (Wikipedia) Cardiolipin biosynthesis occurs mainly in the mitochondria, but there also exists an alternative synthesis route for CDP-diacylglycerol that takes place in the endoplasmic reticulum. This second route may supplement this pathway. All membrane-localized enzymes are coloured dark green in the image. First, dihydroxyacetone phosphate (or glycerone phosphate) from glycolysis is used by the cytosolic enzyme glycerol-3-phosphate dehydrogenase [NAD(+)] to synthesize sn-glycerol 3-phosphate. Second, the mitochondrial outer membrane enzyme glycerol-3-phosphate acyltransferase esterifies an acyl-group to the sn-1 position of sn-glycerol 3-phosphate to form 1-acyl-sn-glycerol 3-phosphate (lysophosphatidic acid or LPA). Third, the enzyme 1-acyl-sn-glycerol-3-phosphate acyltransferase converts LPA into phosphatidic acid (PA or 1,2-diacyl-sn-glycerol 3-phosphate) by esterifying an acyl-group to the sn-2 position of the glycerol backbone. PA is then transferred to the inner mitochondrial membrane to continue cardiolipin synthesis. Fourth, magnesium-dependent phosphatidate cytidylyltransferase catalyzes the conversion of PA into CDP-diacylglycerol. Fifth, CDP-diacylglycerol--glycerol-3-phosphate 3-phosphatidyltransferase synthesizes phosphatidylglycerophosphate (PGP). Sixth, phosphatidylglycerophosphatase and protein-tyrosine phosphatase dephosphorylates PGP to form phosphatidylglycerol (PG). Last, cardiolipin synthase catalyzes the synthesis of cardiolipin by transferring a phosphatidyl group from a second CDP-diacylglycerol to PG. It requires a divalent metal cation cofactor. Newly synthesized cardiolipins undergo remodeling, a process carried out by the enzyme tafazzin. A mutated tafazzin gene disrupts this post-synthetic remodeling and causes Barth syndrome (BTHS), an X-linked human disease (PMID: 16973164). BTHS patients seem to lack acyl specificity and consequently, many potential cardiolipin species can exist (PMID: 16226238).

Reactions:
1. NADH + Dihydroxyacetone phosphate + Hydrogen Ion => NAD + Glycerol 3-phosphate; catalyst: Glycerol-3-phosphate dehydrogenase [NAD(+)], cytoplasmic (GPD1)
2. Isotetradecanoyl-CoA + Glycerol 3-phosphate => Coenzyme A + LPA(i-14:0/0:0); catalyst: Glycerol-3-phosphate acyltransferase 1, mitochondrial (GPAM)
3. LPA(i-14:0/0:0) + Isododecanoyl-CoA => Coenzyme A + PA(i-14:0/i-12:0); catalyst: 1-acyl-sn-glycerol-3-phosphate acyltransferase epsilon (AGPAT5)
4. PA(i-14:0/i-12:0) + Cytidine triphosphate => CDP-DG(i-14:0/i-12:0) + Pyrophosphate; catalyst: Phosphatidate cytidylyltransferase 2 (CDS2); EC 2.7.7.41
5. CDP-DG(i-14:0/i-12:0) + Glycerol 3-phosphate => Cytidine monophosphate + PGP(i-14:0/i-12:0); catalyst: CDP-diacylglycerol--glycerol-3-phosphate 3-phosphatidyltransferase, mitochondrial (PGS1); EC 2.7.8.5
6. Water + PGP(i-14:0/i-12:0) => PG(i-14:0/i-12:0) + Phosphate; catalyst: Phosphatidylglycerophosphatase and protein-tyrosine phosphatase 1 (PTPMT1)
7. PG(i-14:0/i-12:0) + CDP-DG(18:2(9Z,11Z)/i-21:0) => Cytidine monophosphate + CL(i-14:0/i-12:0/18:2(9Z,11Z)/i-21:0); catalyst: Cardiolipin synthase (CRLS1)

Linked pathways:
Glycolysis via Dihydroxyacetone phosphate

Proteins:
Phosphatidate cytidylyltransferase 2 (CDS2, O95674); Cardiolipin synthase (CRLS1, Q9UJA2); CDP-diacylglycerol--glycerol-3-phosphate 3-phosphatidyltransferase, mitochondrial (PGS1, Q32NB8); Glycerol-3-phosphate acyltransferase 1, mitochondrial (GPAM, Q9HCL2); Glycerol-3-phosphate dehydrogenase [NAD(+)], cytoplasmic (GPD1, P21695); Phosphatidylglycerophosphatase and protein-tyrosine phosphatase 1 (PTPMT1, Q8WUK0); 1-acyl-sn-glycerol-3-phosphate acyltransferase epsilon (AGPAT5, Q9NUQ2)

Metabolites:
CDP-DG(18:2(9Z,11Z)/i-21:0); CDP-DG(i-14:0/i-12:0); CL(i-14:0/i-12:0/18:2(9Z,11Z)/i-21:0); Coenzyme A; Cytidine monophosphate; Cytidine triphosphate; Dihydroxyacetone phosphate; Glycerol 3-phosphate; Hydrogen Ion; Isododecanoyl-CoA; Isotetradecanoyl-CoA; LPA(i-14:0/0:0); NAD; NADH; PA(i-14:0/i-12:0); PG(i-14:0/i-12:0); PGP(i-14:0/i-12:0); Phosphate; Pyrophosphate; Water

References:
PMID 16678169, PMID 21173190, PMID 22409430, PMID 18238778, PMID 16460752, PMID 24549054, PMID 7772607, PMID 14702039, PMID 17974005